One subsystem of SRR9205666.asm1 (Gibbons-Lab/2021_microbiome_course_data), a genome-scale metabolic model of an organism or community that the file does not name: 5 reactions and 4 genes.
The model file names no subsystems; reactions are grouped by the subsystem or pathway that their identifiers have in BiGG, VMH, KEGG or MetaCyc, so a group may be only a fragment of its pathway.

1. 4HGLSD, EC 1.2.1.88
   L 4 Hydroxyglutamate semialdehyde + H2O + NAD+ ⇌ L erythro 4 Hydroxyglutamate + 2 H+ + NADH  (cytosol)
   Genes: k141_60_65

2. Dehydroglycine Hydratase
   Dehydroglycine + H2O + H+ → Glyoxylate + Ammonium  (cytosol)
   Genes: none (spontaneous)

3. Glycolate dehydrogenase (NAD), EC 1.1.1.26, 1.1.1.29, 1.1.1.79
   Glyoxylate + H+ + NADH → Glycolate + NAD+  (cytosol)
   Genes: k141_25_86 or k141_61_61

4. Glycolate dehydrogenase (NADP), EC 1.1.1.79
   Glyoxylate + H+ + NADPH → Glycolate + NADP+  (cytosol)
   Genes: k141_25_86

5. Glycerate kinase, EC 2.7.1.31
   ATP + (R)-Glycerate → 3-Phospho-D-glycerate + ADP + H+  (cytosol)
   Genes: k141_100_148

Genes: k141_60_65, k141_100_148, k141_25_86, k141_61_61

Subsystem: Glyoxylate Metabolism